A KEGG organism pathway
Organism: Enterococcus faecalis 7L76 (Prokaryotes > Bacteria > Bacilli > Enterococcus)
Derived from the reference map by orthology, which does not show that the pathway is active here.

Reactions:
* Coproporphyrinogen III => Protoporphyrinogen IX. Coproporphyrinogen III + 2 S-Adenosyl-L-methionine <=> Protoporphyrinogen IX + 2 CO2 + 2 L-Methionine + 2 5'-Deoxyadenosine (R06895, EC 1.3.98.3). Catalysed by oxygen-independent coproporphyrinogen III oxidase: ENT_07440.
* Cob(II)yrinate a,c diamide => Adenosyl cobyrinate a,c diamide. 2 ATP + 2 Cob(II)yrinate a,c diamide + [Reduced NADPH---hemoprotein reductase] <=> 2 Triphosphate + 2 Adenosyl cobyrinate a,c diamide + [Oxidized NADPH---hemoprotein reductase] (R12184, EC 2.5.1.17). Catalysed by cob(I)alamin adenosyltransferase: ENT_10380.
* Cob(I)yrinate a,c diamide => Adenosyl cobyrinate a,c diamide. Cob(I)yrinate a,c diamide + ATP <=> Adenosyl cobyrinate a,c diamide + Triphosphate (R05220, EC 2.5.1.17). Catalysed by cob(I)alamin adenosyltransferase: ENT_10380.
* Cob(I)alamin => Cobamide coenzyme. ATP + Cob(I)alamin <=> Triphosphate + Cobamide coenzyme (R01492, EC 2.5.1.17). Catalysed by cob(I)alamin adenosyltransferase: ENT_10380.
* Cobinamide => Adenosyl cobinamide. ATP + Cobinamide <=> Triphosphate + Adenosyl cobinamide (R07268, EC 2.5.1.17). Catalysed by cob(I)alamin adenosyltransferase: ENT_10380.

Name of this pathway: Porphyrin metabolism - Enterococcus faecalis 7L76
KEGG pathway ene00860
Class: Metabolism > Metabolism of cofactors and vitamins
